Path2Models BMID000000141173: Arginine and proline metabolism
Organism: Methanococcus voltae (strain ATCC BAA-1334 / A3)
26 reactions and 33 genes.
The model assigns no subsystems; reactions are grouped by the KEGG pathway of their KEGG reaction, so a group may be only a fragment of its pathway. Arrows are two-way because the pipeline did not curate directions.

reaction | equation | compartment | EC | gene rule | PMID
2-(Nomega-L-arginino)succinate arginine-lyase (fumarate-forming) | L-argininium(1+) + fumarate(2-) <-> (N(omega)-L-arginino)succinate(1-) | intracellular | 4.3.2.1 | Mvol_1423 or MetaCyc_GHV9_1455_MONOMER | -
L-Citrulline:L-aspartate ligase (AMP-forming) | H(+) + diphosphate(3-) + AMP + (N(omega)-L-arginino)succinate(1-) <-> L-citrulline zwitterion + ATP + L-aspartate(1-) | intracellular | 6.3.4.5 | Mvol_1436 or MetaCyc_GHV9_1468_MONOMER | -
Carbamoyl-phosphate:L-ornithine carbamoyltransferase | H(+) + L-citrulline zwitterion + phosphate <-> L-ornithinium(1+) + carbamoyl phosphate(2-) | intracellular | 2.1.3.3 | Mvol_0399 or MetaCyc_GHV9_411_MONOMER | -
N2-Acetyl-L-ornithine:L-glutamate N-acetyltransferase | L-ornithinium(1+) + N-acetyl-L-glutamate(2-) <-> N(2)-acetyl-L-ornithine zwitterion + L-glutamate | intracellular | 2.3.1.35 | Mvol_0199 or MetaCyc_GHV9_207_MONOMER | -
N2-Acetyl-L-ornithine:2-oxoglutarate aminotransferase | 2-oxoglutarate + N(2)-acetyl-L-ornithine zwitterion <-> 2-acetamido-5-oxopentanoate + L-glutamate | intracellular | 2.6.1.11 | Mvol_0844 or MetaCyc_GHV9_857_MONOMER | -
N-acetyl-L-glutamate-5-semialdehyde:NADP+ 5-oxidoreductase (phosphrylating) | H(+) + N-acetyl-L-gamma-glutamyl phosphate(3-) + NADPH <-> 2-acetamido-5-oxopentanoate + NADP(+) + phosphate | intracellular | 1.2.1.38 | Mvol_1514 or MetaCyc_GHV9_1557_MONOMER | -
L-Glutamate:NADP+ oxidoreductase (deaminating) | H2O + NADP(+) + L-glutamate <-> H(+) + NH4(+) + 2-oxoglutarate + NADPH | intracellular | 1.4.1.13, 1.4.1.2, 1.4.1.3, 1.4.1.4 | Mvol_0758 or MetaCyc_GHV9_1463_MONOMER | -
L-erythro-4-hydroxyglutamate:2-oxoglutarate aminotransferase | 2-oxoglutarate + 4-hydroxy-L-glutamate(1-) <-> L-glutamate + D-4-hydroxy-2-oxoglutarate | intracellular | 2.6.1.1, 2.6.1.23 | Mvol_0758 | -
D-Aspartate:2-oxoglutarate aminotransferase | 4-hydroxy-L-glutamate(1-) + oxaloacetate <-> D-4-hydroxy-2-oxoglutarate + D-aspartate(1-) | intracellular | 2.6.1.21 | Mvol_0758 | -
L-Glutamate:ammonia ligase (ADP-forming) | H(+) + L-glutamine zwitterion + ADP + phosphate <-> NH4(+) + ATP + L-glutamate | intracellular | 6.3.1.2 | Mvol_0830 or MetaCyc_GHV9_843_MONOMER | -
acetyl-CoA:L-glutamate N-acetyltransferase | H(+) + CoA + N-acetyl-L-glutamate(2-) <-> acetyl-CoA(4-) + L-glutamate | intracellular | 2.1.4.1, 2.3.1.1 | Mvol_0199 or MetaCyc_GHV9_207_MONOMER | -
L-Glutamine amidohydrolase | H2O + L-glutamine zwitterion <-> NH4(+) + L-glutamate | intracellular | 1.4.1.13, 1.4.7.1, 3.5.1.2, 3.5.1.38, 4.3.3.6, 6.3.5.4, 6.3.5.5 | Mvol_0830 or MetaCyc_GHV9_252_MONOMER or MetaCyc_GHV9_1189_MONOMER or MetaCyc_GHV9_952_MONOMER or MetaCyc_GHV9_1463_MONOMER | -
L-glutamate:NAD+ oxidoreductase (deaminating) | H2O + NAD(+) + L-glutamate <-> H(+) + NADH(2-) + NH4(+) + 2-oxoglutarate | intracellular | 1.4.1.2, 1.4.1.3, 1.4.1.4 | Mvol_0758 | -
N4-Acetylaminobutanal:NAD+ oxidoreductase | 2 H(+) + NADH(2-) + 4-acetamidobutanoate <-> 4-acetamidobutanal + H2O + NAD(+) | intracellular | 1.2.1.3 | MetaCyc_GHV9_1661_MONOMER | -
N-succinyl-L-glutamate 5-semialdehyde:NAD+ oxidoreductase | 2 H(+) + NADH(2-) + N-(3-carboxylatopropanoyl)-L-glutamate(3-) <-> N-succinyl-L-glutamic 5-semialdehyde(2-) + H2O + NAD(+) | intracellular | 1.2.1.71 | MetaCyc_GHV9_1661_MONOMER | -
ATP:carbamate phosphotransferase | 2 H(+) + carbamoyl phosphate(2-) + ADP <-> CO(2) + NH4(+) + ATP | intracellular | 2.7.2.2 | - | -
S-adenosyl-L-methionine carboxy-lyase [(5-deoxy-5-adenosyl)(3-aminopropyl)methylsulfonium-forming] | H(+) + S-adenosyl-L-methionine <-> CO(2) + S-adenosylmethioninaminium | intracellular | 4.1.1.50 | Mvol_1151 or MetaCyc_GHV9_1167_MONOMER | -
S-adenosylmethioninamine:putrescine 3-aminopropyltransferase | H(+) + spermidine(3+) + 5'-S-methyl-5'-thioadenosine <-> putrescine + S-adenosylmethioninaminium | intracellular | 2.5.1.16 | Mvol_1152 or MetaCyc_GHV9_1168_MONOMER | -
S-adenosylmethioninamine:spermidine 3-aminopropyltransferase | H(+) + 5'-S-methyl-5'-thioadenosine + spermine(4+) <-> spermidine(3+) + S-adenosylmethioninaminium | intracellular | 2.5.1.16, 2.5.1.22 | Mvol_1152 | -
Agmatine amidinohydrolase | H2O + agmatinium(2+) <-> urea + putrescine | intracellular | 3.5.3.11 | Mvol_1153 or MetaCyc_GHV9_1169_MONOMER | -
L-arginine carboxy-lyase (agmatine-forming) | H(+) + L-argininium(1+) <-> CO(2) + agmatinium(2+) | intracellular | 4.1.1.19 | Mvol_1150 or MetaCyc_GHV9_1166_MONOMER | -
Carbon-dioxide:ammonia ligase (ADP-forming,carbamate-phosphorylating) | 3 H(+) + carbamoyl phosphate(2-) + 2 ADP + phosphate <-> CO(2) + NH4(+) + H2O + 2 ATP | intracellular | 6.3.4.16 | MetaCyc_GHV9_1189_MONOMER | -
ATP:L-glutamate 5-phosphotransferase | ATP + L-glutamate <-> L-gamma-glutamyl phosphate(2-) + ADP | intracellular | 2.7.2.11 | MetaCyc_GHV9_1075_MONOMER or MetaCyc_GHV9_1279_MONOMER | -
N2-Acetyl-L-ornithine amidohydrolase | H2O + N(2)-acetyl-L-ornithine zwitterion <-> L-ornithinium(1+) + acetate | intracellular | 3.5.1.14, 3.5.1.16 | Mvol_0199 | -
ATP:N-acetyl-L-glutamate 5-phosphotransferase | ATP + N-acetyl-L-glutamate(2-) <-> N-acetyl-L-gamma-glutamyl phosphate(3-) + ADP | intracellular | 2.7.2.8 | Mvol_1369 or MetaCyc_GHV9_1397_MONOMER | -
Creatinine amidohydrolase | creatinine + H2O <-> creatine zwitterion | intracellular | 3.5.2.10 | MetaCyc_GHV9_1348_MONOMER | -

Genes: Mvol_1436, MetaCyc_GHV9_1468_MONOMER, Mvol_1423, MetaCyc_GHV9_1455_MONOMER, Mvol_0830, MetaCyc_GHV9_843_MONOMER, Mvol_1152, MetaCyc_GHV9_1168_MONOMER, Mvol_1151, MetaCyc_GHV9_1167_MONOMER, Mvol_0399, MetaCyc_GHV9_411_MONOMER, Mvol_0199, MetaCyc_GHV9_207_MONOMER, Mvol_1369, MetaCyc_GHV9_1397_MONOMER, Mvol_1514, MetaCyc_GHV9_1557_MONOMER, Mvol_0844, MetaCyc_GHV9_857_MONOMER, Mvol_0758, Mvol_1150, MetaCyc_GHV9_1166_MONOMER, Mvol_1153, MetaCyc_GHV9_1169_MONOMER, MetaCyc_GHV9_252_MONOMER, MetaCyc_GHV9_1189_MONOMER, MetaCyc_GHV9_952_MONOMER, MetaCyc_GHV9_1463_MONOMER, MetaCyc_GHV9_1661_MONOMER, MetaCyc_GHV9_1348_MONOMER, MetaCyc_GHV9_1075_MONOMER, MetaCyc_GHV9_1279_MONOMER